C5-Branched dibasic acid metabolism - Clostridium botulinum B Eklund 17B (NRP)
KEGG pathway cbk00660
Organism: Clostridium botulinum B Eklund 17B (NRP) (Prokaryotes > Bacteria > Clostridia > Clostridium)
The steps and any description are KEGG's general ones. This genome's genes are matched to them by orthology.
Class: Metabolism > Carbohydrate metabolism

[Isoleucine biosynthesis, pyruvate => 2-oxobutanoate (module M00535, partly present)]
1. Pyruvate => (R)-2-Methylmalate. Reaction R07399. No gene is listed for this step.
2. (R)-2-Methylmalate <=> 2-Methylmaleate. (R)-2-Methylmalate <=> 2-Methylmaleate + H2O (R03896, EC 4.2.1.35). Catalysed by 3-isopropylmalate/(R)-2-methylmalate dehydratase large subunit: leuC (CLL_A0322); 3-isopropylmalate/(R)-2-methylmalate dehydratase small subunit: leuD (CLL_A0323).
3. 2-Methylmaleate <=> D-erythro-3-Methylmalate. 2-Methylmaleate + H2O <=> D-erythro-3-Methylmalate (R03898, EC 4.2.1.35). Catalysed by 3-isopropylmalate/(R)-2-methylmalate dehydratase large subunit: leuC; 3-isopropylmalate/(R)-2-methylmalate dehydratase small subunit: leuD.
4. D-erythro-3-Methylmalate <=> 2-Oxobutanoate. 2-Oxobutanoate + CO2 + NADH + H+ <=> D-erythro-3-Methylmalate + NAD+ (R00994, EC 1.1.1.85). Catalysed by 3-isopropylmalate dehydrogenase: leuB (CLL_A0324).

[Further reactions]
* Pyruvate => (S)-2-Acetolactate. (S)-2-Acetolactate + CO2 <=> 2 Pyruvate (R00226, EC 2.2.1.6). Catalysed by acetolactate synthase I/II/III large subunit: CLL_A3272, CLL_A2334, ilvB (CLL_A0326), ilvB (CLL_A0727); acetolactate synthase I/III small subunit: ilvN (CLL_A0321), ilvN (CLL_A0726).
